lipid remodeling, cold stress in an organism or community that the file does not name (part 3 of 3)
Subsystem of Model Exported from COBRA Toolbox (emilpaulitz/PCM), a genome-scale metabolic model of an organism or community that the file does not name. It holds 305 reactions and 2 genes.

reaction | equation | compartment | EC | gene rule | PMID
phytyl ester synthase | [FA0705] CoA 16:3(7Z,10Z,13Z) [(7Z,10Z,13Z)-Hexadecatrienoyl-CoA] [chloroplastMembrane] + [GL0201] DG(16:1(7Z)/16:1(7Z)) [chloroplastMembrane] → CoA [chloroplast] + [GL0301] TG(16:1(7Z)/16:1(7Z)/16:3(7Z,10Z,13Z)) [plastoglobuli] | several | 2.3.1.- | ATTsu_0_3G35850 | -
phytyl ester synthase | [FA0705] CoA 16:3(7Z,10Z,13Z) [(7Z,10Z,13Z)-Hexadecatrienoyl-CoA] [chloroplastMembrane] + [GL0201] DG(16:1(7Z)_16:2(7Z,10Z)) [chloroplastMembrane] → CoA [chloroplast] + [GL0301] TG(16:1(7Z)_16:2(7Z,10Z)_16:3(7Z,10Z,13Z)) [plastoglobuli] | several | 2.3.1.- | ATTsu_0_1G50020 | -
phytyl ester synthase | [FA0705] CoA 16:3(7Z,10Z,13Z) [(7Z,10Z,13Z)-Hexadecatrienoyl-CoA] [chloroplastMembrane] + [GL0201] DG(16:1(7Z)_16:2(7Z,10Z)) [chloroplastMembrane] → CoA [chloroplast] + [GL0301] TG(16:1(7Z)_16:2(7Z,10Z)_16:3(7Z,10Z,13Z)) [plastoglobuli] | several | 2.3.1.- | ATTsu_0_3G35850 | -
phytyl ester synthase | [FA0705] CoA 16:3(7Z,10Z,13Z) [(7Z,10Z,13Z)-Hexadecatrienoyl-CoA] [chloroplastMembrane] + [GL0201] DG(16:2(7Z,10Z)/16:2(7Z,10Z)) [chloroplastMembrane] → CoA [chloroplast] + [GL0301] TG(16:2(7Z,10Z)_16:2(7Z,10Z)_16:3(7Z,10Z,13Z)) [plastoglobuli] | several | 2.3.1.- | ATTsu_0_1G50020 | -
phytyl ester synthase | [FA0705] CoA 16:3(7Z,10Z,13Z) [(7Z,10Z,13Z)-Hexadecatrienoyl-CoA] [chloroplastMembrane] + [GL0201] DG(16:2(7Z,10Z)/16:2(7Z,10Z)) [chloroplastMembrane] → CoA [chloroplast] + [GL0301] TG(16:2(7Z,10Z)_16:2(7Z,10Z)_16:3(7Z,10Z,13Z)) [plastoglobuli] | several | 2.3.1.- | ATTsu_0_3G35850 | -
phytyl ester synthase | [FA0705] CoA 16:3(7Z,10Z,13Z) [(7Z,10Z,13Z)-Hexadecatrienoyl-CoA] [chloroplastMembrane] + [GL0201] DG(16:2(7Z,10Z)/16:3(7Z,10Z,13Z)) [chloroplastMembrane] → CoA [chloroplast] + [GL0301] TG(16:2(7Z,10Z)/16:3(7Z,10Z,13Z)/16:3(7Z,10Z,13Z)) [plastoglobuli] | several | 2.3.1.- | ATTsu_0_1G50020 | -
phytyl ester synthase | [FA0705] CoA 16:3(7Z,10Z,13Z) [(7Z,10Z,13Z)-Hexadecatrienoyl-CoA] [chloroplastMembrane] + [GL0201] DG(16:2(7Z,10Z)/16:3(7Z,10Z,13Z)) [chloroplastMembrane] → CoA [chloroplast] + [GL0301] TG(16:2(7Z,10Z)/16:3(7Z,10Z,13Z)/16:3(7Z,10Z,13Z)) [plastoglobuli] | several | 2.3.1.- | ATTsu_0_3G35850 | -
phytyl ester synthase | [FA0705] CoA 16:3(7Z,10Z,13Z) [(7Z,10Z,13Z)-Hexadecatrienoyl-CoA] [chloroplastMembrane] + [GL0201] DG(18:1(9Z)/16:0), prokaryotic [chloroplastMembrane] → CoA [chloroplast] + [GL0301] TG(18:1(9Z)/16:0/16:3(7Z,10Z,13Z)) [plastoglobuli] | several | 2.3.1.- | ATTsu_0_1G50020 | -
phytyl ester synthase | [FA0705] CoA 16:3(7Z,10Z,13Z) [(7Z,10Z,13Z)-Hexadecatrienoyl-CoA] [chloroplastMembrane] + [GL0201] DG(18:1(9Z)/16:0), prokaryotic [chloroplastMembrane] → CoA [chloroplast] + [GL0301] TG(18:1(9Z)/16:0/16:3(7Z,10Z,13Z)) [plastoglobuli] | several | 2.3.1.- | ATTsu_0_3G35850 | -
phytyl ester synthase | [FA0705] CoA 16:3(7Z,10Z,13Z) [(7Z,10Z,13Z)-Hexadecatrienoyl-CoA] [chloroplastMembrane] + [GL0201] DG(18:1(9Z)/16:1(7Z)), prokaryotic [chloroplastMembrane] → CoA [chloroplast] + [GL0301] TG(18:1(9Z)/16:1(7Z)/16:3(7Z,10Z,13Z)) [plastoglobuli] | several | 2.3.1.- | ATTsu_0_1G50020 | -
phytyl ester synthase | [FA0705] CoA 16:3(7Z,10Z,13Z) [(7Z,10Z,13Z)-Hexadecatrienoyl-CoA] [chloroplastMembrane] + [GL0201] DG(18:1(9Z)/16:1(7Z)), prokaryotic [chloroplastMembrane] → CoA [chloroplast] + [GL0301] TG(18:1(9Z)/16:1(7Z)/16:3(7Z,10Z,13Z)) [plastoglobuli] | several | 2.3.1.- | ATTsu_0_3G35850 | -
phytyl ester synthase | [FA0705] CoA 16:3(7Z,10Z,13Z) [(7Z,10Z,13Z)-Hexadecatrienoyl-CoA] [chloroplastMembrane] + [GL0201] DG(18:1(9Z)/16:2(7Z,10Z)), prokaryotic [chloroplastMembrane] → CoA [chloroplast] + [GL0301] TG(16:2(7Z,10Z)_16:3(7Z,10Z,13Z)_18:1(9Z)) [plastoglobuli] | several | 2.3.1.- | ATTsu_0_1G50020 | -
phytyl ester synthase | [FA0705] CoA 16:3(7Z,10Z,13Z) [(7Z,10Z,13Z)-Hexadecatrienoyl-CoA] [chloroplastMembrane] + [GL0201] DG(18:1(9Z)/16:2(7Z,10Z)), prokaryotic [chloroplastMembrane] → CoA [chloroplast] + [GL0301] TG(16:2(7Z,10Z)_16:3(7Z,10Z,13Z)_18:1(9Z)) [plastoglobuli] | several | 2.3.1.- | ATTsu_0_3G35850 | -
phytyl ester synthase | [FA0705] CoA 16:3(7Z,10Z,13Z) [(7Z,10Z,13Z)-Hexadecatrienoyl-CoA] [chloroplastMembrane] + [GL0201] DG(18:2(9Z,12Z)/16:1(7Z)), prokaryotic [chloroplastMembrane] → CoA [chloroplast] + [GL0301] TG(16:1(7Z)_16:3(7Z,10Z,13Z)_18:2(9Z,12Z)) [plastoglobuli] | several | 2.3.1.- | ATTsu_0_1G50020 | -
phytyl ester synthase | [FA0705] CoA 16:3(7Z,10Z,13Z) [(7Z,10Z,13Z)-Hexadecatrienoyl-CoA] [chloroplastMembrane] + [GL0201] DG(18:2(9Z,12Z)/16:1(7Z)), prokaryotic [chloroplastMembrane] → CoA [chloroplast] + [GL0301] TG(16:1(7Z)_16:3(7Z,10Z,13Z)_18:2(9Z,12Z)) [plastoglobuli] | several | 2.3.1.- | ATTsu_0_3G35850 | -
phytyl ester synthase | [FA0705] CoA 16:3(7Z,10Z,13Z) [(7Z,10Z,13Z)-Hexadecatrienoyl-CoA] [chloroplastMembrane] + [GL0201] DG(18:2(9Z,12Z)/16:2(7Z,10Z)), prokaryotic [chloroplastMembrane] → CoA [chloroplast] + [GL0301] TG(16:2(7Z,10Z)_16:3(7Z,10Z,13Z)_18:2(9Z,12Z)) [plastoglobuli] | several | 2.3.1.- | ATTsu_0_1G50020 | -
phytyl ester synthase | [FA0705] CoA 16:3(7Z,10Z,13Z) [(7Z,10Z,13Z)-Hexadecatrienoyl-CoA] [chloroplastMembrane] + [GL0201] DG(18:2(9Z,12Z)/16:2(7Z,10Z)), prokaryotic [chloroplastMembrane] → CoA [chloroplast] + [GL0301] TG(16:2(7Z,10Z)_16:3(7Z,10Z,13Z)_18:2(9Z,12Z)) [plastoglobuli] | several | 2.3.1.- | ATTsu_0_3G35850 | -
phytyl ester synthase | [FA0706] 16:0-acp [Hexadecanoyl-[acyl-carrier-protein]] [chloroplast] + [GL0201] DG(16:2(7Z,10Z)/16:3(7Z,10Z,13Z)) [chloroplastMembrane] → holo-[acyl-carrier-protein] [chloroplast] + [GL0301] TG(16:2(7Z,10Z)/16:3(7Z,10Z,13Z)/16:0) [plastoglobuli] | several | 2.3.1.- | ATTsu_0_1G50020 | -
phytyl ester synthase | [FA0706] 16:0-acp [Hexadecanoyl-[acyl-carrier-protein]] [chloroplast] + [GL0201] DG(16:2(7Z,10Z)/16:3(7Z,10Z,13Z)) [chloroplastMembrane] → holo-[acyl-carrier-protein] [chloroplast] + [GL0301] TG(16:2(7Z,10Z)/16:3(7Z,10Z,13Z)/16:0) [plastoglobuli] | several | 2.3.1.- | ATTsu_0_3G35850 | -
phytyl ester synthase | [FA0705] CoA 16:3(7Z,10Z,13Z) [(7Z,10Z,13Z)-Hexadecatrienoyl-CoA] [chloroplastMembrane] + [GL0201] DG(18:2(9Z,12Z)/16:3(7Z,10Z,13Z)), prokaryotic [chloroplastMembrane] → CoA [chloroplast] + [GL0301] TG(18:2(9Z,12Z)/16:3(7Z,10Z,13Z)/16:3(7Z,10Z,13Z)) [plastoglobuli] | several | 2.3.1.- | ATTsu_0_1G50020 | -
phytyl ester synthase | [FA0705] CoA 16:3(7Z,10Z,13Z) [(7Z,10Z,13Z)-Hexadecatrienoyl-CoA] [chloroplastMembrane] + [GL0201] DG(18:2(9Z,12Z)/16:3(7Z,10Z,13Z)), prokaryotic [chloroplastMembrane] → CoA [chloroplast] + [GL0301] TG(18:2(9Z,12Z)/16:3(7Z,10Z,13Z)/16:3(7Z,10Z,13Z)) [plastoglobuli] | several | 2.3.1.- | ATTsu_0_3G35850 | -
phytyl ester synthase | [FA0705] CoA 16:3(7Z,10Z,13Z) [(7Z,10Z,13Z)-Hexadecatrienoyl-CoA] [chloroplastMembrane] + [GL0201] DG(18:3(9Z,12Z,15Z)/16:2(7Z,10Z)), prokaryotic [chloroplastMembrane] → CoA [chloroplast] + [GL0301] TG(16:2(7Z,10Z)_16:3(7Z,10Z,13Z)_18:3(9Z,12Z,15Z)) [plastoglobuli] | several | 2.3.1.- | ATTsu_0_1G50020 | -
phytyl ester synthase | [FA0705] CoA 16:3(7Z,10Z,13Z) [(7Z,10Z,13Z)-Hexadecatrienoyl-CoA] [chloroplastMembrane] + [GL0201] DG(18:3(9Z,12Z,15Z)/16:2(7Z,10Z)), prokaryotic [chloroplastMembrane] → CoA [chloroplast] + [GL0301] TG(16:2(7Z,10Z)_16:3(7Z,10Z,13Z)_18:3(9Z,12Z,15Z)) [plastoglobuli] | several | 2.3.1.- | ATTsu_0_3G35850 | -
phytyl ester synthase | [FA0705] CoA 16:3(7Z,10Z,13Z) [(7Z,10Z,13Z)-Hexadecatrienoyl-CoA] [chloroplastMembrane] + [GL0201] DG(18:3(9Z,12Z,15Z)/16:3(7Z,10Z,13Z)), prokaryotic [chloroplastMembrane] → CoA [chloroplast] + [GL0301] TG(18:3(9Z,12Z,15Z)/16:3(7Z,10Z,13Z)/16:3(7Z,10Z,13Z)) [plastoglobuli] | several | 2.3.1.- | ATTsu_0_1G50020 | -
phytyl ester synthase | [FA0705] CoA 16:3(7Z,10Z,13Z) [(7Z,10Z,13Z)-Hexadecatrienoyl-CoA] [chloroplastMembrane] + [GL0201] DG(18:3(9Z,12Z,15Z)/16:3(7Z,10Z,13Z)), prokaryotic [chloroplastMembrane] → CoA [chloroplast] + [GL0301] TG(18:3(9Z,12Z,15Z)/16:3(7Z,10Z,13Z)/16:3(7Z,10Z,13Z)) [plastoglobuli] | several | 2.3.1.- | ATTsu_0_3G35850 | -
phytyl ester synthase | [FA0705] CoA 16:3(7Z,10Z,13Z) [(7Z,10Z,13Z)-Hexadecatrienoyl-CoA] [chloroplastMembrane] + [GL0201] DG(18:1(9Z)_18:2(9Z,12Z)) [chloroplastMembrane] → CoA [chloroplast] + [GL0301] TG(16:3(7Z,10Z,13Z)_18:1(9Z)_18:2(9Z,12Z)) [plastoglobuli] | several | 2.3.1.- | ATTsu_0_1G50020 | -
phytyl ester synthase | [FA0705] CoA 16:3(7Z,10Z,13Z) [(7Z,10Z,13Z)-Hexadecatrienoyl-CoA] [chloroplastMembrane] + [GL0201] DG(18:1(9Z)_18:2(9Z,12Z)) [chloroplastMembrane] → CoA [chloroplast] + [GL0301] TG(16:3(7Z,10Z,13Z)_18:1(9Z)_18:2(9Z,12Z)) [plastoglobuli] | several | 2.3.1.- | ATTsu_0_3G35850 | -
phytyl ester synthase | [FA0705] CoA 16:3(7Z,10Z,13Z) [(7Z,10Z,13Z)-Hexadecatrienoyl-CoA] [chloroplastMembrane] + [GL0201] DG(18:2(9Z,12Z)/18:2(9Z,12Z)) [chloroplastMembrane] → CoA [chloroplast] + [GL0301] TG(16:3(7Z,10Z,13Z)_18:2(9Z,12Z)_18:2(9Z,12Z)) [plastoglobuli] | several | 2.3.1.- | ATTsu_0_1G50020 | -
phytyl ester synthase | [FA0705] CoA 16:3(7Z,10Z,13Z) [(7Z,10Z,13Z)-Hexadecatrienoyl-CoA] [chloroplastMembrane] + [GL0201] DG(18:2(9Z,12Z)/18:2(9Z,12Z)) [chloroplastMembrane] → CoA [chloroplast] + [GL0301] TG(16:3(7Z,10Z,13Z)_18:2(9Z,12Z)_18:2(9Z,12Z)) [plastoglobuli] | several | 2.3.1.- | ATTsu_0_3G35850 | -
phytyl ester synthase | [FA0705] CoA 16:3(7Z,10Z,13Z) [(7Z,10Z,13Z)-Hexadecatrienoyl-CoA] [chloroplastMembrane] + [GL0201] DG(18:2(9Z,12Z)_18:3(9Z,12Z,15Z)) [chloroplastMembrane] → CoA [chloroplast] + [GL0301] TG(16:3(7Z,10Z,13Z)_18:2(9Z,12Z)_18:3(9Z,12Z,15Z)) [plastoglobuli] | several | 2.3.1.- | ATTsu_0_1G50020 | -
phytyl ester synthase | [FA0705] CoA 16:3(7Z,10Z,13Z) [(7Z,10Z,13Z)-Hexadecatrienoyl-CoA] [chloroplastMembrane] + [GL0201] DG(18:2(9Z,12Z)_18:3(9Z,12Z,15Z)) [chloroplastMembrane] → CoA [chloroplast] + [GL0301] TG(16:3(7Z,10Z,13Z)_18:2(9Z,12Z)_18:3(9Z,12Z,15Z)) [plastoglobuli] | several | 2.3.1.- | ATTsu_0_3G35850 | -
phytyl ester synthase | [FA0705] CoA 16:3(7Z,10Z,13Z) [(7Z,10Z,13Z)-Hexadecatrienoyl-CoA] [chloroplastMembrane] + [GL0201] DG(18:3(9Z,12Z,15Z)/18:3(9Z,12Z,15Z)) [chloroplastMembrane] → CoA [chloroplast] + [GL0301] TG(16:3(7Z,10Z,13Z)_18:3(9Z,12Z,15Z)_18:3(9Z,12Z,15Z)) [plastoglobuli] | several | 2.3.1.- | ATTsu_0_1G50020 | -
phytyl ester synthase | [FA0705] CoA 16:3(7Z,10Z,13Z) [(7Z,10Z,13Z)-Hexadecatrienoyl-CoA] [chloroplastMembrane] + [GL0201] DG(18:3(9Z,12Z,15Z)/18:3(9Z,12Z,15Z)) [chloroplastMembrane] → CoA [chloroplast] + [GL0301] TG(16:3(7Z,10Z,13Z)_18:3(9Z,12Z,15Z)_18:3(9Z,12Z,15Z)) [plastoglobuli] | several | 2.3.1.- | ATTsu_0_3G35850 | -
phytyl ester synthase | [FA0706] 18:0-acp [Stearoyl-(acyl-carrier-protein)] [chloroplast] + [GL0201] DG(16:0/16:0) [chloroplastMembrane] → holo-[acyl-carrier-protein] [chloroplast] + [GL0301] TG(16:0/16:0/18:0) [plastoglobuli] | several | 2.3.1.- | ATTsu_0_1G50020 | -
phytyl ester synthase | [FA0706] 18:0-acp [Stearoyl-(acyl-carrier-protein)] [chloroplast] + [GL0201] DG(16:0/16:0) [chloroplastMembrane] → holo-[acyl-carrier-protein] [chloroplast] + [GL0301] TG(16:0/16:0/18:0) [plastoglobuli] | several | 2.3.1.- | ATTsu_0_3G35850 | -
phytyl ester synthase | [FA0706] 18:0-acp [Stearoyl-(acyl-carrier-protein)] [chloroplast] + [GL0201] DG(16:1(7Z)_16:0) [chloroplastMembrane] → holo-[acyl-carrier-protein] [chloroplast] + [GL0301] TG(16:1(7Z)/16:0/18:0) [plastoglobuli] | several | 2.3.1.- | ATTsu_0_1G50020 | -
phytyl ester synthase | [FA0706] 18:0-acp [Stearoyl-(acyl-carrier-protein)] [chloroplast] + [GL0201] DG(16:1(7Z)_16:0) [chloroplastMembrane] → holo-[acyl-carrier-protein] [chloroplast] + [GL0301] TG(16:1(7Z)/16:0/18:0) [plastoglobuli] | several | 2.3.1.- | ATTsu_0_3G35850 | -
phytyl ester synthase | [FA0706] 18:0-acp [Stearoyl-(acyl-carrier-protein)] [chloroplast] + [GL0201] DG(16:1(7Z)/16:1(7Z)) [chloroplastMembrane] → holo-[acyl-carrier-protein] [chloroplast] + [GL0301] TG(16:1(7Z)/16:1(7Z)/18:0) [plastoglobuli] | several | 2.3.1.- | ATTsu_0_1G50020 | -
phytyl ester synthase | [FA0706] 18:0-acp [Stearoyl-(acyl-carrier-protein)] [chloroplast] + [GL0201] DG(16:1(7Z)/16:1(7Z)) [chloroplastMembrane] → holo-[acyl-carrier-protein] [chloroplast] + [GL0301] TG(16:1(7Z)/16:1(7Z)/18:0) [plastoglobuli] | several | 2.3.1.- | ATTsu_0_3G35850 | -
phytyl ester synthase | [FA0706] 16:0-acp [Hexadecanoyl-[acyl-carrier-protein]] [chloroplast] + [GL0201] DG(18:1(9Z)/16:0), prokaryotic [chloroplastMembrane] → holo-[acyl-carrier-protein] [chloroplast] + [GL0301] TG(16:0_16:0_18:1(9Z)) [plastoglobuli] | several | 2.3.1.- | ATTsu_0_1G50020 | -
phytyl ester synthase | [FA0706] 16:0-acp [Hexadecanoyl-[acyl-carrier-protein]] [chloroplast] + [GL0201] DG(18:1(9Z)/16:0), prokaryotic [chloroplastMembrane] → holo-[acyl-carrier-protein] [chloroplast] + [GL0301] TG(16:0_16:0_18:1(9Z)) [plastoglobuli] | several | 2.3.1.- | ATTsu_0_3G35850 | -
phytyl ester synthase | [FA0706] 18:0-acp [Stearoyl-(acyl-carrier-protein)] [chloroplast] + [GL0201] DG(16:1(7Z)_16:2(7Z,10Z)) [chloroplastMembrane] → holo-[acyl-carrier-protein] [chloroplast] + [GL0301] TG(16:1(7Z)/16:2(7Z,10Z)/18:0) [plastoglobuli] | several | 2.3.1.- | ATTsu_0_1G50020 | -
phytyl ester synthase | [FA0706] 18:0-acp [Stearoyl-(acyl-carrier-protein)] [chloroplast] + [GL0201] DG(16:1(7Z)_16:2(7Z,10Z)) [chloroplastMembrane] → holo-[acyl-carrier-protein] [chloroplast] + [GL0301] TG(16:1(7Z)/16:2(7Z,10Z)/18:0) [plastoglobuli] | several | 2.3.1.- | ATTsu_0_3G35850 | -
phytyl ester synthase | [FA0706] 18:0-acp [Stearoyl-(acyl-carrier-protein)] [chloroplast] + [GL0201] DG(16:2(7Z,10Z)/16:2(7Z,10Z)) [chloroplastMembrane] → holo-[acyl-carrier-protein] [chloroplast] + [GL0301] TG(16:2(7Z,10Z)/16:2(7Z,10Z)/18:0) [plastoglobuli] | several | 2.3.1.- | ATTsu_0_1G50020 | -
phytyl ester synthase | [FA0706] 18:0-acp [Stearoyl-(acyl-carrier-protein)] [chloroplast] + [GL0201] DG(16:2(7Z,10Z)/16:2(7Z,10Z)) [chloroplastMembrane] → holo-[acyl-carrier-protein] [chloroplast] + [GL0301] TG(16:2(7Z,10Z)/16:2(7Z,10Z)/18:0) [plastoglobuli] | several | 2.3.1.- | ATTsu_0_3G35850 | -
phytyl ester synthase | [FA0706] 18:0-acp [Stearoyl-(acyl-carrier-protein)] [chloroplast] + [GL0201] DG(16:2(7Z,10Z)/16:3(7Z,10Z,13Z)) [chloroplastMembrane] → holo-[acyl-carrier-protein] [chloroplast] + [GL0301] TG(16:2(7Z,10Z)/16:3(7Z,10Z,13Z)/18:0) [plastoglobuli] | several | 2.3.1.- | ATTsu_0_1G50020 | -
phytyl ester synthase | [FA0706] 18:0-acp [Stearoyl-(acyl-carrier-protein)] [chloroplast] + [GL0201] DG(16:2(7Z,10Z)/16:3(7Z,10Z,13Z)) [chloroplastMembrane] → holo-[acyl-carrier-protein] [chloroplast] + [GL0301] TG(16:2(7Z,10Z)/16:3(7Z,10Z,13Z)/18:0) [plastoglobuli] | several | 2.3.1.- | ATTsu_0_3G35850 | -
phytyl ester synthase | [FA0706] 18:0-acp [Stearoyl-(acyl-carrier-protein)] [chloroplast] + [GL0201] DG(18:1(9Z)/16:0), prokaryotic [chloroplastMembrane] → holo-[acyl-carrier-protein] [chloroplast] + [GL0301] TG(18:1(9Z)/16:0/18:0) [plastoglobuli] | several | 2.3.1.- | ATTsu_0_1G50020 | -
phytyl ester synthase | [FA0706] 18:0-acp [Stearoyl-(acyl-carrier-protein)] [chloroplast] + [GL0201] DG(18:1(9Z)/16:0), prokaryotic [chloroplastMembrane] → holo-[acyl-carrier-protein] [chloroplast] + [GL0301] TG(18:1(9Z)/16:0/18:0) [plastoglobuli] | several | 2.3.1.- | ATTsu_0_3G35850 | -
phytyl ester synthase | [FA0706] 18:0-acp [Stearoyl-(acyl-carrier-protein)] [chloroplast] + [GL0201] DG(18:1(9Z)/16:1(7Z)), prokaryotic [chloroplastMembrane] → holo-[acyl-carrier-protein] [chloroplast] + [GL0301] TG(18:1(9Z)/16:1(7Z)/18:0) [plastoglobuli] | several | 2.3.1.- | ATTsu_0_1G50020 | -
phytyl ester synthase | [FA0706] 18:0-acp [Stearoyl-(acyl-carrier-protein)] [chloroplast] + [GL0201] DG(18:1(9Z)/16:1(7Z)), prokaryotic [chloroplastMembrane] → holo-[acyl-carrier-protein] [chloroplast] + [GL0301] TG(18:1(9Z)/16:1(7Z)/18:0) [plastoglobuli] | several | 2.3.1.- | ATTsu_0_3G35850 | -
phytyl ester synthase | [FA0706] 18:0-acp [Stearoyl-(acyl-carrier-protein)] [chloroplast] + [GL0201] DG(18:1(9Z)/16:2(7Z,10Z)), prokaryotic [chloroplastMembrane] → holo-[acyl-carrier-protein] [chloroplast] + [GL0301] TG(18:1(9Z)/16:2(7Z,10Z)/18:0) [plastoglobuli] | several | 2.3.1.- | ATTsu_0_1G50020 | -
phytyl ester synthase | [FA0706] 18:0-acp [Stearoyl-(acyl-carrier-protein)] [chloroplast] + [GL0201] DG(18:1(9Z)/16:2(7Z,10Z)), prokaryotic [chloroplastMembrane] → holo-[acyl-carrier-protein] [chloroplast] + [GL0301] TG(18:1(9Z)/16:2(7Z,10Z)/18:0) [plastoglobuli] | several | 2.3.1.- | ATTsu_0_3G35850 | -
phytyl ester synthase | [FA0706] 18:0-acp [Stearoyl-(acyl-carrier-protein)] [chloroplast] + [GL0201] DG(18:2(9Z,12Z)/16:1(7Z)), prokaryotic [chloroplastMembrane] → holo-[acyl-carrier-protein] [chloroplast] + [GL0301] TG(18:2(9Z,12Z)/16:1(7Z)/18:0) [plastoglobuli] | several | 2.3.1.- | ATTsu_0_1G50020 | -
phytyl ester synthase | [FA0706] 18:0-acp [Stearoyl-(acyl-carrier-protein)] [chloroplast] + [GL0201] DG(18:2(9Z,12Z)/16:1(7Z)), prokaryotic [chloroplastMembrane] → holo-[acyl-carrier-protein] [chloroplast] + [GL0301] TG(18:2(9Z,12Z)/16:1(7Z)/18:0) [plastoglobuli] | several | 2.3.1.- | ATTsu_0_3G35850 | -
phytyl ester synthase | [FA0706] 18:0-acp [Stearoyl-(acyl-carrier-protein)] [chloroplast] + [GL0201] DG(18:2(9Z,12Z)/16:2(7Z,10Z)), prokaryotic [chloroplastMembrane] → holo-[acyl-carrier-protein] [chloroplast] + [GL0301] TG(18:2(9Z,12Z)/16:2(7Z,10Z)/18:0) [plastoglobuli] | several | 2.3.1.- | ATTsu_0_1G50020 | -
phytyl ester synthase | [FA0706] 18:0-acp [Stearoyl-(acyl-carrier-protein)] [chloroplast] + [GL0201] DG(18:2(9Z,12Z)/16:2(7Z,10Z)), prokaryotic [chloroplastMembrane] → holo-[acyl-carrier-protein] [chloroplast] + [GL0301] TG(18:2(9Z,12Z)/16:2(7Z,10Z)/18:0) [plastoglobuli] | several | 2.3.1.- | ATTsu_0_3G35850 | -
phytyl ester synthase | [FA0706] 18:0-acp [Stearoyl-(acyl-carrier-protein)] [chloroplast] + [GL0201] DG(18:2(9Z,12Z)/16:3(7Z,10Z,13Z)), prokaryotic [chloroplastMembrane] → holo-[acyl-carrier-protein] [chloroplast] + [GL0301] TG(18:2(9Z,12Z)/16:3(7Z,10Z,13Z)/18:0) [plastoglobuli] | several | 2.3.1.- | ATTsu_0_1G50020 | -
phytyl ester synthase | [FA0706] 18:0-acp [Stearoyl-(acyl-carrier-protein)] [chloroplast] + [GL0201] DG(18:2(9Z,12Z)/16:3(7Z,10Z,13Z)), prokaryotic [chloroplastMembrane] → holo-[acyl-carrier-protein] [chloroplast] + [GL0301] TG(18:2(9Z,12Z)/16:3(7Z,10Z,13Z)/18:0) [plastoglobuli] | several | 2.3.1.- | ATTsu_0_3G35850 | -
phytyl ester synthase | [FA0706] 16:0-acp [Hexadecanoyl-[acyl-carrier-protein]] [chloroplast] + [GL0201] DG(18:1(9Z)/16:1(7Z)), prokaryotic [chloroplastMembrane] → holo-[acyl-carrier-protein] [chloroplast] + [GL0301] TG(16:0_16:1(7Z)_18:1(9Z)) [plastoglobuli] | several | 2.3.1.- | ATTsu_0_1G50020 | -
phytyl ester synthase | [FA0706] 16:0-acp [Hexadecanoyl-[acyl-carrier-protein]] [chloroplast] + [GL0201] DG(18:1(9Z)/16:1(7Z)), prokaryotic [chloroplastMembrane] → holo-[acyl-carrier-protein] [chloroplast] + [GL0301] TG(16:0_16:1(7Z)_18:1(9Z)) [plastoglobuli] | several | 2.3.1.- | ATTsu_0_3G35850 | -
phytyl ester synthase | [FA0706] 18:0-acp [Stearoyl-(acyl-carrier-protein)] [chloroplast] + [GL0201] DG(18:3(9Z,12Z,15Z)/16:2(7Z,10Z)), prokaryotic [chloroplastMembrane] → holo-[acyl-carrier-protein] [chloroplast] + [GL0301] TG(18:3(9Z,12Z,15Z)/16:2(7Z,10Z)/18:0) [plastoglobuli] | several | 2.3.1.- | ATTsu_0_1G50020 | -
phytyl ester synthase | [FA0706] 18:0-acp [Stearoyl-(acyl-carrier-protein)] [chloroplast] + [GL0201] DG(18:3(9Z,12Z,15Z)/16:2(7Z,10Z)), prokaryotic [chloroplastMembrane] → holo-[acyl-carrier-protein] [chloroplast] + [GL0301] TG(18:3(9Z,12Z,15Z)/16:2(7Z,10Z)/18:0) [plastoglobuli] | several | 2.3.1.- | ATTsu_0_3G35850 | -
phytyl ester synthase | [FA0706] 18:0-acp [Stearoyl-(acyl-carrier-protein)] [chloroplast] + [GL0201] DG(18:3(9Z,12Z,15Z)/16:3(7Z,10Z,13Z)), prokaryotic [chloroplastMembrane] → holo-[acyl-carrier-protein] [chloroplast] + [GL0301] TG(18:3(9Z,12Z,15Z)/16:3(7Z,10Z,13Z)/18:0) [plastoglobuli] | several | 2.3.1.- | ATTsu_0_1G50020 | -
phytyl ester synthase | [FA0706] 18:0-acp [Stearoyl-(acyl-carrier-protein)] [chloroplast] + [GL0201] DG(18:3(9Z,12Z,15Z)/16:3(7Z,10Z,13Z)), prokaryotic [chloroplastMembrane] → holo-[acyl-carrier-protein] [chloroplast] + [GL0301] TG(18:3(9Z,12Z,15Z)/16:3(7Z,10Z,13Z)/18:0) [plastoglobuli] | several | 2.3.1.- | ATTsu_0_3G35850 | -
phytyl ester synthase | [FA0706] 18:0-acp [Stearoyl-(acyl-carrier-protein)] [chloroplast] + [GL0201] DG(18:1(9Z)_18:2(9Z,12Z)) [chloroplastMembrane] → holo-[acyl-carrier-protein] [chloroplast] + [GL0301] TG(18:1(9Z)/18:2(9Z,12Z)/18:0) [plastoglobuli] | several | 2.3.1.- | ATTsu_0_1G50020 | -
phytyl ester synthase | [FA0706] 18:0-acp [Stearoyl-(acyl-carrier-protein)] [chloroplast] + [GL0201] DG(18:1(9Z)_18:2(9Z,12Z)) [chloroplastMembrane] → holo-[acyl-carrier-protein] [chloroplast] + [GL0301] TG(18:1(9Z)/18:2(9Z,12Z)/18:0) [plastoglobuli] | several | 2.3.1.- | ATTsu_0_3G35850 | -
phytyl ester synthase | [FA0706] 18:0-acp [Stearoyl-(acyl-carrier-protein)] [chloroplast] + [GL0201] DG(18:2(9Z,12Z)/18:2(9Z,12Z)) [chloroplastMembrane] → holo-[acyl-carrier-protein] [chloroplast] + [GL0301] TG(18:2(9Z,12Z)/18:2(9Z,12Z)/18:0) [plastoglobuli] | several | 2.3.1.- | ATTsu_0_1G50020 | -
phytyl ester synthase | [FA0706] 18:0-acp [Stearoyl-(acyl-carrier-protein)] [chloroplast] + [GL0201] DG(18:2(9Z,12Z)/18:2(9Z,12Z)) [chloroplastMembrane] → holo-[acyl-carrier-protein] [chloroplast] + [GL0301] TG(18:2(9Z,12Z)/18:2(9Z,12Z)/18:0) [plastoglobuli] | several | 2.3.1.- | ATTsu_0_3G35850 | -
phytyl ester synthase | [FA0706] 18:0-acp [Stearoyl-(acyl-carrier-protein)] [chloroplast] + [GL0201] DG(18:2(9Z,12Z)_18:3(9Z,12Z,15Z)) [chloroplastMembrane] → holo-[acyl-carrier-protein] [chloroplast] + [GL0301] TG(18:2(9Z,12Z)/18:3(9Z,12Z,15Z)/18:0) [plastoglobuli] | several | 2.3.1.- | ATTsu_0_1G50020 | -
phytyl ester synthase | [FA0706] 18:0-acp [Stearoyl-(acyl-carrier-protein)] [chloroplast] + [GL0201] DG(18:2(9Z,12Z)_18:3(9Z,12Z,15Z)) [chloroplastMembrane] → holo-[acyl-carrier-protein] [chloroplast] + [GL0301] TG(18:2(9Z,12Z)/18:3(9Z,12Z,15Z)/18:0) [plastoglobuli] | several | 2.3.1.- | ATTsu_0_3G35850 | -
phytyl ester synthase | [FA0706] 18:0-acp [Stearoyl-(acyl-carrier-protein)] [chloroplast] + [GL0201] DG(18:3(9Z,12Z,15Z)/18:3(9Z,12Z,15Z)) [chloroplastMembrane] → holo-[acyl-carrier-protein] [chloroplast] + [GL0301] TG(18:3(9Z,12Z,15Z)/18:3(9Z,12Z,15Z)/18:0) [plastoglobuli] | several | 2.3.1.- | ATTsu_0_1G50020 | -
phytyl ester synthase | [FA0706] 18:0-acp [Stearoyl-(acyl-carrier-protein)] [chloroplast] + [GL0201] DG(18:3(9Z,12Z,15Z)/18:3(9Z,12Z,15Z)) [chloroplastMembrane] → holo-[acyl-carrier-protein] [chloroplast] + [GL0301] TG(18:3(9Z,12Z,15Z)/18:3(9Z,12Z,15Z)/18:0) [plastoglobuli] | several | 2.3.1.- | ATTsu_0_3G35850 | -
phytyl ester synthase | [FA0706] 18:1(9Z)-acp [Oleoyl-(acyl-carrier-protein)] [chloroplast] + [GL0201] DG(16:0/16:0) [chloroplastMembrane] → holo-[acyl-carrier-protein] [chloroplast] + [GL0301] TG(16:0_16:0_18:1(9Z)) [plastoglobuli] | several | 2.3.1.- | ATTsu_0_1G50020 | -
phytyl ester synthase | [FA0706] 18:1(9Z)-acp [Oleoyl-(acyl-carrier-protein)] [chloroplast] + [GL0201] DG(16:0/16:0) [chloroplastMembrane] → holo-[acyl-carrier-protein] [chloroplast] + [GL0301] TG(16:0_16:0_18:1(9Z)) [plastoglobuli] | several | 2.3.1.- | ATTsu_0_3G35850 | -
phytyl ester synthase | [FA0706] 18:1(9Z)-acp [Oleoyl-(acyl-carrier-protein)] [chloroplast] + [GL0201] DG(16:1(7Z)_16:0) [chloroplastMembrane] → holo-[acyl-carrier-protein] [chloroplast] + [GL0301] TG(16:0_16:1(7Z)_18:1(9Z)) [plastoglobuli] | several | 2.3.1.- | ATTsu_0_1G50020 | -
phytyl ester synthase | [FA0706] 18:1(9Z)-acp [Oleoyl-(acyl-carrier-protein)] [chloroplast] + [GL0201] DG(16:1(7Z)_16:0) [chloroplastMembrane] → holo-[acyl-carrier-protein] [chloroplast] + [GL0301] TG(16:0_16:1(7Z)_18:1(9Z)) [plastoglobuli] | several | 2.3.1.- | ATTsu_0_3G35850 | -
phytyl ester synthase | [FA0706] 18:1(9Z)-acp [Oleoyl-(acyl-carrier-protein)] [chloroplast] + [GL0201] DG(16:1(7Z)/16:1(7Z)) [chloroplastMembrane] → holo-[acyl-carrier-protein] [chloroplast] + [GL0301] TG(16:1(7Z)_16:1(7Z)_18:1(9Z)) [plastoglobuli] | several | 2.3.1.- | ATTsu_0_1G50020 | -
phytyl ester synthase | [FA0706] 18:1(9Z)-acp [Oleoyl-(acyl-carrier-protein)] [chloroplast] + [GL0201] DG(16:1(7Z)/16:1(7Z)) [chloroplastMembrane] → holo-[acyl-carrier-protein] [chloroplast] + [GL0301] TG(16:1(7Z)_16:1(7Z)_18:1(9Z)) [plastoglobuli] | several | 2.3.1.- | ATTsu_0_3G35850 | -
phytyl ester synthase | [FA0706] 18:1(9Z)-acp [Oleoyl-(acyl-carrier-protein)] [chloroplast] + [GL0201] DG(16:1(7Z)_16:2(7Z,10Z)) [chloroplastMembrane] → holo-[acyl-carrier-protein] [chloroplast] + [GL0301] TG(16:1(7Z)_16:2(7Z,10Z)_18:1(9Z)) [plastoglobuli] | several | 2.3.1.- | ATTsu_0_1G50020 | -
phytyl ester synthase | [FA0706] 18:1(9Z)-acp [Oleoyl-(acyl-carrier-protein)] [chloroplast] + [GL0201] DG(16:1(7Z)_16:2(7Z,10Z)) [chloroplastMembrane] → holo-[acyl-carrier-protein] [chloroplast] + [GL0301] TG(16:1(7Z)_16:2(7Z,10Z)_18:1(9Z)) [plastoglobuli] | several | 2.3.1.- | ATTsu_0_3G35850 | -
galactolipid galactosyltransferase | [GL0501] MGDG(18:3(9Z,12Z,15Z)/18:3(9Z,12Z,15Z)) + [GL0501] MGDG(16:0/18:3(9Z,12Z,15Z)), eukaryotic → [GL0501] DGDG(18:3(9Z,12Z,15Z)/18:3(9Z,12Z,15Z)) + [GL0201] DG(16:0/18:3(9Z,12Z,15Z)), eukaryotic | chloroplastMembrane | 2.4.1.184 | - | -
phytyl ester synthase | [FA0706] 18:1(9Z)-acp [Oleoyl-(acyl-carrier-protein)] [chloroplast] + [GL0201] DG(16:0/18:3(9Z,12Z,15Z)), eukaryotic [chloroplastMembrane] → holo-[acyl-carrier-protein] [chloroplast] + [GL0301] TG(16:0_18:1(9Z)_18:3(9Z,12Z,15Z)) [plastoglobuli] | several | 2.3.1.- | ATTsu_0_1G50020 | -
phytyl ester synthase | [FA0706] 18:1(9Z)-acp [Oleoyl-(acyl-carrier-protein)] [chloroplast] + [GL0201] DG(16:0/18:3(9Z,12Z,15Z)), eukaryotic [chloroplastMembrane] → holo-[acyl-carrier-protein] [chloroplast] + [GL0301] TG(16:0_18:1(9Z)_18:3(9Z,12Z,15Z)) [plastoglobuli] | several | 2.3.1.- | ATTsu_0_3G35850 | -
phytyl ester synthase | [FA0705] CoA 18:2(9Z,12Z) [Linoleoyl-CoA] [chloroplastMembrane] + [GL0201] DG(16:0/18:3(9Z,12Z,15Z)), eukaryotic [chloroplastMembrane] → CoA [chloroplast] + [GL0301] TG(16:0_18:2(9Z,12Z)_18:3(9Z,12Z,15Z)) [plastoglobuli] | several | 2.3.1.- | ATTsu_0_1G50020 | -
phytyl ester synthase | [FA0705] CoA 18:2(9Z,12Z) [Linoleoyl-CoA] [chloroplastMembrane] + [GL0201] DG(16:0/18:3(9Z,12Z,15Z)), eukaryotic [chloroplastMembrane] → CoA [chloroplast] + [GL0301] TG(16:0_18:2(9Z,12Z)_18:3(9Z,12Z,15Z)) [plastoglobuli] | several | 2.3.1.- | ATTsu_0_3G35850 | -
phytyl ester synthase | [FA0705] CoA 18:3(9Z,12Z,15Z) [Linolenoyl-CoA] [chloroplastMembrane] + [GL0201] DG(16:0/18:3(9Z,12Z,15Z)), eukaryotic [chloroplastMembrane] → CoA [chloroplast] + [GL0301] TG(16:0_18:3(9Z,12Z,15Z)_18:3(9Z,12Z,15Z)) [plastoglobuli] | several | 2.3.1.- | ATTsu_0_1G50020 | -
phytyl ester synthase | [FA0705] CoA 18:3(9Z,12Z,15Z) [Linolenoyl-CoA] [chloroplastMembrane] + [GL0201] DG(16:0/18:3(9Z,12Z,15Z)), eukaryotic [chloroplastMembrane] → CoA [chloroplast] + [GL0301] TG(16:0_18:3(9Z,12Z,15Z)_18:3(9Z,12Z,15Z)) [plastoglobuli] | several | 2.3.1.- | ATTsu_0_3G35850 | -
phytyl ester synthase | [FA0705] CoA 16:1(7Z) [cis-hexadec-7-enoyl-CoA] [chloroplastMembrane] + [GL0201] DG(16:0/18:3(9Z,12Z,15Z)), eukaryotic [chloroplastMembrane] → CoA [chloroplast] + [GL0301] TG(16:0_16:1(7Z)_18:3(9Z,12Z,15Z)) [plastoglobuli] | several | 2.3.1.- | ATTsu_0_1G50020 | -
phytyl ester synthase | [FA0705] CoA 16:1(7Z) [cis-hexadec-7-enoyl-CoA] [chloroplastMembrane] + [GL0201] DG(16:0/18:3(9Z,12Z,15Z)), eukaryotic [chloroplastMembrane] → CoA [chloroplast] + [GL0301] TG(16:0_16:1(7Z)_18:3(9Z,12Z,15Z)) [plastoglobuli] | several | 2.3.1.- | ATTsu_0_3G35850 | -
phytyl ester synthase | [FA0705] CoA 16:2(7Z,10Z) [(7Z,10Z)-Hexadecadienoyl-CoA] [chloroplastMembrane] + [GL0201] DG(16:0/18:3(9Z,12Z,15Z)), eukaryotic [chloroplastMembrane] → CoA [chloroplast] + [GL0301] TG(16:0_16:2(7Z,10Z)_18:3(9Z,12Z,15Z)) [plastoglobuli] | several | 2.3.1.- | ATTsu_0_1G50020 | -
phytyl ester synthase | [FA0705] CoA 16:2(7Z,10Z) [(7Z,10Z)-Hexadecadienoyl-CoA] [chloroplastMembrane] + [GL0201] DG(16:0/18:3(9Z,12Z,15Z)), eukaryotic [chloroplastMembrane] → CoA [chloroplast] + [GL0301] TG(16:0_16:2(7Z,10Z)_18:3(9Z,12Z,15Z)) [plastoglobuli] | several | 2.3.1.- | ATTsu_0_3G35850 | -
phytyl ester synthase | [FA0705] CoA 16:3(7Z,10Z,13Z) [(7Z,10Z,13Z)-Hexadecatrienoyl-CoA] [chloroplastMembrane] + [GL0201] DG(16:0/18:3(9Z,12Z,15Z)), eukaryotic [chloroplastMembrane] → CoA [chloroplast] + [GL0301] TG(16:0_16:3(7Z,10Z,13Z)_18:3(9Z,12Z,15Z)) [plastoglobuli] | several | 2.3.1.- | ATTsu_0_1G50020 | -
phytyl ester synthase | [FA0705] CoA 16:3(7Z,10Z,13Z) [(7Z,10Z,13Z)-Hexadecatrienoyl-CoA] [chloroplastMembrane] + [GL0201] DG(16:0/18:3(9Z,12Z,15Z)), eukaryotic [chloroplastMembrane] → CoA [chloroplast] + [GL0301] TG(16:0_16:3(7Z,10Z,13Z)_18:3(9Z,12Z,15Z)) [plastoglobuli] | several | 2.3.1.- | ATTsu_0_3G35850 | -
phytyl ester synthase | [FA0706] 18:0-acp [Stearoyl-(acyl-carrier-protein)] [chloroplast] + [GL0201] DG(16:0/18:3(9Z,12Z,15Z)), eukaryotic [chloroplastMembrane] → holo-[acyl-carrier-protein] [chloroplast] + [GL0301] TG(16:0/18:3(9Z,12Z,15Z)/18:0) [plastoglobuli] | several | 2.3.1.- | ATTsu_0_1G50020 | -
phytyl ester synthase | [FA0706] 18:0-acp [Stearoyl-(acyl-carrier-protein)] [chloroplast] + [GL0201] DG(16:0/18:3(9Z,12Z,15Z)), eukaryotic [chloroplastMembrane] → holo-[acyl-carrier-protein] [chloroplast] + [GL0301] TG(16:0/18:3(9Z,12Z,15Z)/18:0) [plastoglobuli] | several | 2.3.1.- | ATTsu_0_3G35850 | -
phytyl ester synthase | [FA0706] 16:0-acp [Hexadecanoyl-[acyl-carrier-protein]] [chloroplast] + [GL0201] DG(16:0/18:3(9Z,12Z,15Z)), eukaryotic [chloroplastMembrane] → holo-[acyl-carrier-protein] [chloroplast] + [GL0301] TG(16:0_16:0_18:3(9Z,12Z,15Z)) [plastoglobuli] | several | 2.3.1.- | ATTsu_0_1G50020 | -
phytyl ester synthase | [FA0706] 16:0-acp [Hexadecanoyl-[acyl-carrier-protein]] [chloroplast] + [GL0201] DG(16:0/18:3(9Z,12Z,15Z)), eukaryotic [chloroplastMembrane] → holo-[acyl-carrier-protein] [chloroplast] + [GL0301] TG(16:0_16:0_18:3(9Z,12Z,15Z)) [plastoglobuli] | several | 2.3.1.- | ATTsu_0_3G35850 | -